Path2Models BMID000000142093: Retinol metabolism
Organism: Escherichia coli O104:H4 (strain 2011C-3493)
2 reactions and 2 genes.
The model assigns no subsystems; reactions are grouped by the KEGG pathway of their KEGG reaction, so a group may be only a fragment of its pathway. Arrows are two-way because the pipeline did not curate directions.

1. retinol:NAD+ oxidoreductase, EC 1.1.1.1, 1.1.1.105
   H(+) + NADH(2-) + retinal <=> all-trans-retinol + NAD(+)  (intracellular)
   Genes: O3K_13105 or O3K_19695

2. retinol: NADP+ oxidoreductase, EC 1.1.1.-, 1.1.1.105, 1.1.1.300
   H(+) + retinal + NADPH <=> all-trans-retinol + NADP(+)  (intracellular)
   Genes: O3K_13105 or O3K_19695

Genes: O3K_13105, O3K_19695